Carbapenem biosynthesis - Glaesserella parasuis ZJ0906
KEGG pathway hpaz00332
Organism: Glaesserella parasuis ZJ0906 (Prokaryotes > Bacteria > other Gammaproteobacteria > Glaesserella)
Derived from the reference map by orthology, which does not show that the pathway is active here.
Class: Metabolism > Biosynthesis of other secondary metabolites

Reactions:
L-Glutamate => L-Glutamyl 5-phosphate. ATP + L-Glutamate <=> ADP + L-Glutamyl 5-phosphate (R00239, EC 2.7.2.11). Catalysed by glutamate 5-kinase: K756_05995.
L-Glutamyl 5-phosphate => L-Glutamate 5-semialdehyde. L-Glutamate 5-semialdehyde + Orthophosphate + NADP+ <=> L-Glutamyl 5-phosphate + NADPH + H+ (R03313, EC 1.2.1.41). Catalysed by glutamate-5-semialdehyde dehydrogenase: proA (K756_08225).
